One subsystem of AGORA2 Escherichia coli O104 H4 str 2011C 3493, a genome-scale metabolic model of Escherichia coli O104 H4 str 2011C 3493, version 2.01: 39 reactions and 68 genes.

1. 6-phospho-beta-glucosidase, EC 3.2.1.86
   H2O + Salicin 6-phosphate => 2-(Hydroxymethyl)phenol + D-Glucose 6-phosphate  (cytosol)
   Genes: YP_006776758.1 or O3K_25240 or YP_006779252.1 or O3K_12810 or O3K_04960 or YP_006777712.1
   MetaNetX MNXR68225

2. alpha-D-Glucose 6-phosphate ketol-isomerase, EC 5.3.1.9
   D-Glucose 6-phosphate <=> beta-D-glucose 6-phosphate  (cytosol)
   Genes: O3K_23740 or YP_006781397.1
   MetaNetX MNXR69084

3. beta-D-Glucose 6-phosphate ketol-isomerase, EC 5.3.1.9
   beta-D-glucose 6-phosphate <=> D-Fructose 6-phosphate  (cytosol)
   Genes: YP_006781397.1 or O3K_23740
   MetaNetX MNXR82946

4. Phosphofructokinase, EC 2.7.1.11
   ATP + D-Fructose 6-phosphate => ADP + D-Fructose 1,6-bisphosphate + H+  (cytosol)
   Genes: 1133852.3.2365_23.peg or 1133852.3.5080_22.peg
   MetaNetX MNXR102507

5. Fructose-Bisphosphate Aldolase, EC 4.1.2.13
   D-Fructose 1,6-bisphosphate <=> Dihydroxyacetone phosphate + Glyceraldehyde 3-phosphate  (cytosol)
   Genes: 1133852.3.1013_5.peg or 1133852.3.1872_4.peg
   Rhea 14732; KEGG R01068; MetaNetX MNXR99459

6. Triose-Phosphate Isomerase, EC 5.3.1.1
   Dihydroxyacetone phosphate <=> Glyceraldehyde 3-phosphate  (cytosol)
   Genes: 1133852.3.5077_45.peg
   KEGG R01015; MetaNetX MNXR104918

7. Glyceraldehyde-3-Phosphate Dehydrogenase, EC 1.2.1.12, 1.2.1.59
   Glyceraldehyde 3-phosphate + NAD+ + phosphate <=> 3-Phospho-D-glyceroyl phosphate + H+ + NADH  (cytosol)
   Genes: 1133852.3.2781_11.peg
   Rhea 10303; KEGG R01061; MetaNetX MNXR100040

8. Acylphosphatase, EC 3.6.1.7
   3-Phospho-D-glyceroyl phosphate + H2O => 3-Phospho-D-glycerate + H+ + phosphate  (cytosol)
   Genes: O3K_16500
   KEGG R01515; MetaNetX MNXR95410

9. Phosphoglycerate Kinase, EC 2.7.2.3
   3-Phospho-D-glycerate + ATP <=> 3-Phospho-D-glyceroyl phosphate + ADP  (cytosol)
   Genes: 1133852.3.1012_30.peg
   Rhea 14804; KEGG R01512; MetaNetX MNXR102538

10. Diphosphoglyceromutase, EC 5.4.2.4
   3-Phospho-D-glyceroyl phosphate <=> 2,3-bisphosphonato-D-glycerate(5-) + H+  (cytosol)
   Genes: O3K_09185 or YP_006778540.1
   MetaNetX MNXR97765

11. Phosphoglycerate Mutase, EC 5.4.2.1, 5.4.2.11, 5.4.2.12
   D-Glycerate 2-phosphate <=> 3-Phospho-D-glycerate  (cytosol)
   Genes: 1133852.3.3723_33.peg or 1133852.3.4501_33.peg
   Rhea 15904; KEGG R01518; MetaNetX MNXR102547

12. Fructose-Bisphosphatase, EC 3.1.3.11
   D-Fructose 1,6-bisphosphate + H2O => D-Fructose 6-phosphate + phosphate  (cytosol)
   Genes: 1133852.3.1003_10.peg or 1133852.3.4703_8.peg or 1133852.3.5071_10.peg
   MetaNetX MNXR99465

13. Glucose-6-Phosphate Isomerase, EC 5.3.1.9
   D-Glucose 6-phosphate <=> D-Fructose 6-phosphate  (cytosol)
   Genes: 1133852.3.4968_27.peg
   MetaNetX MNXR102535

14. phosphoglucomutase, EC 5.4.2.2
   beta D-Glucose 1-phosphate <=> beta-D-glucose 6-phosphate  (cytosol)
   Genes: O3K_13745 or O3K_13745
   MetaNetX MNXR6562

15. Phosphoglucomutase, EC 5.4.2.2, 5.4.2.5, 5.4.2.8
   D-Glucose 1-phosphate <=> D-Glucose 6-phosphate  (cytosol)
   Genes: (YP_006780313.1 or O3K_18195) or O3K_13745
   KEGG R08639; MetaNetX MNXR102548

16. Salicin 6 phosphate glucohydrolase, EC 3.2.1.86
   H2O + Salicin 6-phosphate => 2-(Hydroxymethyl)phenol + beta-D-glucose 6-phosphate  (cytosol)
   Genes: O3K_05995 or (YP_006777712.1 or O3K_12810 or O3K_04960 or YP_006779252.1 or YP_006776758.1 or O3K_25240) or (YP_006779252.1 or YP_006776758.1 or O3K_25240 or YP_006777712.1 or O3K_04960 or O3K_12810)
   MetaNetX MNXR54928

17. Arbutin 6-phosphate glucohydrolase, EC 3.2.1.86
   Arbutin 6-phosphate + H2O => D-Glucose 6-phosphate + Hydroquinone  (cytosol)
   Genes: YP_006779252.1 or YP_006776758.1 or O3K_25240 or YP_006777712.1 or O3K_04960 or O3K_12810
   MetaNetX MNXR80352

18. Arbutin 6-phosphate glucohydrolase, EC 3.2.1.86
   Arbutin 6-phosphate + H2O => beta-D-glucose 6-phosphate + Hydroquinone  (cytosol)
   Genes: O3K_05995 or (O3K_12810 or O3K_04960 or YP_006777712.1 or YP_006776758.1 or O3K_25240 or YP_006779252.1) or (YP_006776758.1 or O3K_25240 or YP_006779252.1 or O3K_12810 or O3K_04960 or YP_006777712.1)
   MetaNetX MNXR79708

19. alpha-D-Hexose 1-phosphate 1,6-phosphomutase
   alpha-D-Hexose 1-phosphate <=> alpha-D-Hexose 6-phosphate  (cytosol)
   Genes: O3K_13745

20. alcohol dehydrogenase (ethanol), EC 1.1.1.1, 1.1.1.71
   Ethanol + NAD+ <=> Acetaldehyde + H+ + NADH  (cytosol)
   Genes: (O3K_22295 or YP_006776916.1 or O3K_19845 or O3K_00900 or O3K_24485 or O3K_13105 or O3K_14440) or (O3K_00900 or YP_006776916.1 or O3K_19845 or O3K_22295 or O3K_14440 or O3K_13105 or O3K_24485)
   Rhea 25293; KEGG R00754; MetaNetX MNXR95725

21. Aldehyde Dehydrogenase (Acetaldehyde, NAD), EC 1.2.1.3, 1.2.1.5
   Acetaldehyde + H2O + NAD+ => Acetate + 2 H+ + NADH  (cytosol)
   Genes: YP_006776917.1
   Rhea 25297; KEGG R00710; MetaNetX MNXR95749

22. Acetyl Coenzyme A Synthetase, EC 6.2.1.1
   Acetate + ATP + CoA => Acetyl-CoA + AMP + Diphosphate  (cytosol)
   Genes: O3K_23505
   Rhea 23179; KEGG R00235; MetaNetX MNXR95413

23. pyruvate dehydrogenase (dihydrolipoamide) reversible, EC 2.3.1.12
   S-Acetyldihydrolipoamide + CoA <=> Acetyl-CoA + dihydrolipoamide  (cytosol)
   Genes: O3K_20990
   MetaNetX MNXR55828

24. pyruvate dehydrogenase (dihydrolipoamide dehydrogenase), EC 1.8.1.4
   dihydrolipoamide + NAD+ => H+ + lipoamide + NADH  (cytosol)
   Genes: (YP_006780861.1 or O3K_20985) or O3K_20985 or O3K_19975
   MetaNetX MNXR55548

25. aldehyde dehydrogenase D glyceraldehyde NAD
   D-Glyceraldehyde + H2O + NAD+ => D-glycerate + 2 H+ + NADH  (cytosol)
   Genes: YP_006776917.1

26. 6-phospho-beta-glucosidase, EC 3.2.1.86
   6-Phospho-beta-D-glucosyl-(1,4)-D-glucose + H2O => D-Glucose 6-phosphate + D-glucose  (cytosol)
   Genes: (YP_006776758.1 or O3K_25240 or YP_006779252.1 or O3K_04960 or O3K_12810 or YP_006777712.1) or (YP_006776758.1 or O3K_25240 or YP_006779252.1 or O3K_12810 or O3K_04960 or YP_006777712.1)
   MetaNetX MNXR93692

27. aldose 1-epimerase (glucose), reversible, EC 5.1.3.3
   beta D-glucose <=> D-glucose  (cytosol)
   Genes: (O3K_17890 or O3K_24470 or YP_006778907.1) or (YP_006778546.1 or O3K_17875)
   MetaNetX MNXR93728

28. Hexokinase (D-Glucose:ATP), EC 2.7.1.1, 2.7.1.2
   ATP + D-glucose => ADP + D-Glucose 6-phosphate + H+  (cytosol)
   Genes: O3K_07430 or YP_006778194.1
   Rhea 17828; KEGG R00299; MetaNetX MNXR100612

29. Enolase, EC 4.2.1.11
   D-Glycerate 2-phosphate <=> H2O + Phosphoenolpyruvate  (cytosol)
   Genes: 1133852.3.1177_3.peg
   Rhea 10167; KEGG R00658; MetaNetX MNXR97932

30. Pyruvate Kinase, EC 2.7.1.40
   ADP + H+ + Phosphoenolpyruvate => ATP + Pyruvate  (cytosol)
   Genes: 1133852.3.2223_36.peg or 1133852.3.2465_36.peg
   Rhea 18160; KEGG R00200; MetaNetX MNXR103371

31. L-Lactate Dehydrogenase, EC 1.1.1.27
   L-lactate + NAD+ <=> H+ + NADH + Pyruvate  (cytosol)
   Genes: (YP_006776896.1 or O3K_00800) or (O3K_00800 or YP_006776896.1)
   Rhea 23447; KEGG R00703; MetaNetX MNXR101040

32. phosphoenolpyruvate synthase, EC 2.7.9.2
   ATP + H2O + Pyruvate => AMP + 2 H+ + Phosphoenolpyruvate + phosphate  (cytosol)
   Genes: O3K_11720 or YP_006779035.1
   MetaNetX MNXR4414

33. fructose-1-phosphate kinase, EC 2.7.1.56
   ATP + D-Fructose 1-phosphate => ADP + D-Fructose 1,6-bisphosphate + H+  (cytosol)
   Genes: (unknown gene and (YP_006778426.1 or O3K_08605)) or (YP_006780251.1 or O3K_17885)
   MetaNetX MNXR2301

34. Glucose-1-phosphatase, irreversible
   D-Glucose 1-phosphate + H2O => D-glucose + phosphate  (cytosol)
   Genes: O3K_16335

35. glucose-1-phosphate adenylyltransferase, EC 2.7.7.27
   ATP + D-Glucose 1-phosphate + H+ => ADP alpha-D-glucoside(2-) + Diphosphate  (cytosol)
   Genes: (YP_006777110.1 or O3K_01900) and unknown gene
   MetaNetX MNXR33815

36. ATPD-glucose 6-phosphotransferase, EC 2.7.1.1
   ATP + beta D-glucose => ADP + beta-D-glucose 6-phosphate + H+  (cytosol)
   Genes: YP_006778194.1 or O3K_07430
   MetaNetX MNXR5673

37. 3-Phospho-D-erythronate hydro-lyase
   3-Phospho-D-erythronate <=> H2O + Phosphoenol-4-deoxy-3-tetrulosonate  (cytosol)
   Genes: YP_006778341.1 or O3K_08180

38. Phosphofructokinase, EC 2.7.1.11
   ATP + D-Tagatose 6-phosphate => ADP + H+ + D-Tagatose 1,6-biphosphate  (cytosol)
   Genes: (unknown gene and (O3K_08605 or YP_006778426.1)) or (YP_006781503.1 or O3K_24285 or YP_006778966.1) or (YP_006780251.1 or O3K_17885)
   MetaNetX MNXR4173

39. phosphoglucose isomerase
   Kanosamine 6-phosphate <=> Aminofructose 6-phosphate  (cytosol)
   Genes: YP_006777429.1

Genes: YP_006776758.1, O3K_25240, YP_006779252.1, O3K_12810, O3K_04960, YP_006777712.1, O3K_05995, O3K_23505, O3K_16500, O3K_13745, O3K_22295, YP_006776916.1, O3K_19845, O3K_00900, O3K_24485, O3K_13105, O3K_14440, YP_006776917.1, O3K_09185, YP_006778540.1, 1133852.3.1177_3.peg, 1133852.3.1013_5.peg, 1133852.3.1872_4.peg, 1133852.3.1003_10.peg, 1133852.3.4703_8.peg, 1133852.3.5071_10.peg, YP_006778426.1, O3K_08605, YP_006780251.1, O3K_17885, O3K_16335, O3K_23740, YP_006781397.1, O3K_17890, O3K_24470, YP_006778907.1, YP_006778546.1, O3K_17875, 1133852.3.2781_11.peg, YP_006777110.1, O3K_01900, O3K_07430, YP_006778194.1, YP_006776896.1, O3K_00800, O3K_20990, YP_006780861.1, O3K_20985, O3K_19975, YP_006778341.1, O3K_08180, 1133852.3.2365_23.peg, 1133852.3.5080_22.peg, YP_006781503.1, O3K_24285, YP_006778966.1, 1133852.3.4968_27.peg, 1133852.3.1012_30.peg, YP_006777429.1, 1133852.3.3723_33.peg, 1133852.3.4501_33.peg, YP_006780313.1, O3K_18195, O3K_11720, YP_006779035.1, 1133852.3.2223_36.peg, 1133852.3.2465_36.peg, 1133852.3.5077_45.peg

Subsystem: Glycolysis/gluconeogenesis